De Novo Triacylglycerol Biosynthesis TG(20:1(11Z)/24:1(15Z)/20:3(5Z,8Z,11Z)) (PW157109)

Organism: Bos taurus
Category: Metabolic
Propagated by homology from PW023663

Description
A triglyceride (TG, triacylglycerol, TAG, or triacylglyceride) is an ester derived from glycerol and three fatty acids. Triglycerides are the main constituents of body fat in humans and other animals, as well as vegetable fat. They are also present in the blood to enable the bidirectional transference of adipose fat and blood glucose from the liver, and are a major component of human skin oils. (Wikipedia) De novo biosynthesis of triglycerides is also known as the phosphatidic acid pathway, and it is mainly associated with the liver and adipose tissue. All membrane-localized enzymes are coloured dark green in the image. First, dihydroxyacetone phosphate (or glycerone phosphate) from glycolysis is used by the cytosolic enzyme glycerol-3-phosphate dehydrogenase [NAD(+)] to synthesize sn-glycerol 3-phosphate. Second, the mitochondrial outer membrane enzyme glycerol-3-phosphate acyltransferase esterifies an acyl-group to the sn-1 position of sn-glycerol 3-phosphate to form 1-acyl-sn-glycerol 3-phosphate (lysophosphatidic acid or LPA). The next three steps are localized to the endoplasmic reticulum membrane. The enzyme 1-acyl-sn-glycerol-3-phosphate acyltransferase converts LPA into phosphatidic acid (1,2-diacyl-sn-glycerol 3-phosphate) by esterifying an acyl-group to the sn-2 position of the glycerol backbone. Next, magnesium-dependent phosphatidate phosphatase catalyzes the conversion of phosphatidic acid into diacylglycerol. Last, the enzyme diacylglycerol O-acyltransferase synthesizes triacylglycerol from diacylglycerol and a fatty acyl-CoA.

Proteins
Glycerol-3-phosphate dehydrogenase [NAD(+)], cytoplasmic (GPD1, Q5EA88)

Metabolites
Coenzyme A; DG(20:1(11Z)/24:1(15Z)/0:0); Dihydroxyacetone phosphate; Glycerol 3-phosphate; Gondoyl-CoA; Hydrogen Ion; LysoPA(20:1(11Z)/0:0); Meadoyl-CoA; NAD; NADH; Nervonoyl-CoA; PA(20:1(11Z)/24:1(15Z)); Phosphate; TG(20:1(11Z)/24:1(15Z)/20:3(5Z,8Z,11Z)); Water

Reactions among these elements
1. Dihydroxyacetone phosphate + NADH => Glycerol 3-phosphate + NAD; catalysed by Glycerol-3-phosphate dehydrogenase [NAD(+)], cytoplasmic (GPD1)
2. Gondoyl-CoA + Glycerol 3-phosphate => Coenzyme A + LysoPA(20:1(11Z)/0:0); catalysed by Glycerol-3-phosphate acyltransferase (GNPAT)
3. LysoPA(20:1(11Z)/0:0) + Nervonoyl-CoA => Coenzyme A + PA(20:1(11Z)/24:1(15Z)); catalysed by 1-Acyl-sn-glycerol-3-phosphate acyltransferase (AGPAT1)
4. PA(20:1(11Z)/24:1(15Z)) + Water => DG(20:1(11Z)/24:1(15Z)/0:0) + Phosphate; catalysed by Phosphatidate phosphatase
5. DG(20:1(11Z)/24:1(15Z)/0:0) + Meadoyl-CoA => TG(20:1(11Z)/24:1(15Z)/20:3(5Z,8Z,11Z)) + Coenzyme A; catalysed by Diacylglycerol O-acyltransferase